Methylobacterium_sp__Leaf92_SEED_model (roschlec/phdproject): Sulfur metabolism
Organism: Methylobacterium sp. Leaf92
4 reactions and 6 genes.
The model file names no subsystems; reactions are grouped by the subsystem or pathway that their identifiers have in BiGG, VMH, KEGG or MetaCyc, so a group may be only a fragment of its pathway.

- APS + FADH2 → FAD + AMP + 2 H+ + Sulfite in the cytosol_0. AMP sulfite acceptor oxidoreductase adenosine 5 phosphosulfate forming (EC 1.8.99.2), encoded by fig|1736248.4.peg.385 and unknown gene.
- 3 H2O + 3 NADP + H2S ⇌ 3 NADPH + 3 H+ + Sulfite in the cytosol_0. hydrogen-sulfide:NADP+ oxidoreductase (EC 1.8.1.2, 1.8.2.2), encoded by fig|1736248.4.peg.1497 and fig|1736248.4.peg.1498.
- 3-phosphoadenylylsulfate + trdrd → Adenosine 3-5-bisphosphate + H+ + Sulfite + trdox in the cytosol_0. adenosine 3 5 bisphosphate sulfite oxidized thioredoxin oxidoreductase 3 phosphoadenosine 5 phosphosulfate forming (EC 1.8.4.8), encoded by fig|1736248.4.peg.1495 and fig|1736248.4.peg.1495.
- O2 + FMNH2 + methanesulfonate → H2O + FMN + Formaldehyde + H+ + Sulfite in the cytosol_0. FMNH2-dependent monooxygenase (methanesulfonate) (EC 1.14.14.34), encoded by fig|1736248.4.peg.5007 or fig|1736248.4.peg.4904.

Genes: fig|1736248.4.peg.385, fig|1736248.4.peg.1495, fig|1736248.4.peg.5007, fig|1736248.4.peg.4904, fig|1736248.4.peg.1497, fig|1736248.4.peg.1498